Pathway: Metabolic pathways - Vreelandella sulfidaeris (part 1 of 8)
KEGG pathway hsr01100
Organism: Vreelandella sulfidaeris (Prokaryotes > Bacteria > other Gammaproteobacteria > Vreelandella)
The steps and any description are KEGG's general ones. This genome's genes are matched to them by orthology.
Class: Pathway map

Fatty acid biosynthesis, elongation (module M00083, complete in this genome):
(1) Acetyl-[acyl-carrier protein] + Malonyl-[acyl-carrier protein] <=> Acetoacetyl-[acp]. Acetyl-[acyl-carrier protein] + Malonyl-[acyl-carrier protein] <=> Acetoacetyl-[acp] + CO2 + Acyl-carrier protein (R04355, EC 2.3.1.179, 2.3.1.41). Catalysed by 3-oxoacyl-[acyl-carrier-protein] synthase I: fabB (HSBAA_02440); 3-oxoacyl-[acyl-carrier-protein] synthase II: fabF (HSBAA_25390).
(2) Acetoacetyl-[acp] <=> (3R)-3-Hydroxybutanoyl-[acyl-carrier protein]. (3R)-3-Hydroxybutanoyl-[acyl-carrier protein] + NADP+ <=> Acetoacetyl-[acp] + NADPH + H+ (R04533, EC 1.1.1.100). Catalysed by 3-oxoacyl-[acyl-carrier protein] reductase: HSBAA_25370, HSBAA_27930, HSBAA_57410, HSBAA_65490.
(3) (3R)-3-Hydroxybutanoyl-[acyl-carrier protein] <=> But-2-enoyl-[acyl-carrier protein]. (3R)-3-Hydroxybutanoyl-[acyl-carrier protein] <=> But-2-enoyl-[acyl-carrier protein] + H2O (R04428, EC 4.2.1.59). Catalysed by 3-hydroxyacyl-[acyl-carrier protein] dehydratase / trans-2-decenoyl-[acyl-carrier protein] isomerase: HSBAA_02460; 3-hydroxyacyl-[acyl-carrier-protein] dehydratase: fabZ (HSBAA_07490).
(4) But-2-enoyl-[acyl-carrier protein] <=> Butyryl-[acp]. Butyryl-[acp] + NAD+ <=> But-2-enoyl-[acyl-carrier protein] + NADH + H+ (R04429, EC 1.3.1.9). Catalysed by enoyl-[acyl-carrier protein] reductase / trans-2-enoyl-CoA reductase (NAD+): HSBAA_46920.
(5) Butyryl-[acp] + Malonyl-[acyl-carrier protein] <=> 3-Oxohexanoyl-[acp]. Butyryl-[acp] + Malonyl-[acyl-carrier protein] <=> 3-Oxohexanoyl-[acp] + CO2 + Acyl-carrier protein (R04952, EC 2.3.1.179, 2.3.1.41). Catalysed by 3-oxoacyl-[acyl-carrier-protein] synthase I: fabB; 3-oxoacyl-[acyl-carrier-protein] synthase II: fabF.
(6) 3-Oxohexanoyl-[acp] <=> (3R)-3-Hydroxyhexanoyl-[acyl-carrier protein]. (3R)-3-Hydroxyhexanoyl-[acyl-carrier protein] + NADP+ <=> 3-Oxohexanoyl-[acp] + NADPH + H+ (R04953, EC 1.1.1.100). Catalysed by 3-oxoacyl-[acyl-carrier protein] reductase: HSBAA_25370, HSBAA_27930, HSBAA_57410, HSBAA_65490.
(7) (3R)-3-Hydroxyhexanoyl-[acyl-carrier protein] <=> trans-Hex-2-enoyl-[acp]. (3R)-3-Hydroxyhexanoyl-[acyl-carrier protein] <=> trans-Hex-2-enoyl-[acp] + H2O (R04954, EC 4.2.1.59). Catalysed by 3-hydroxyacyl-[acyl-carrier protein] dehydratase / trans-2-decenoyl-[acyl-carrier protein] isomerase: HSBAA_02460; 3-hydroxyacyl-[acyl-carrier-protein] dehydratase: fabZ.
(8) trans-Hex-2-enoyl-[acp] <=> Hexanoyl-[acp]. Hexanoyl-[acp] + NAD+ <=> trans-Hex-2-enoyl-[acp] + NADH + H+ (R04955, EC 1.3.1.9). Catalysed by enoyl-[acyl-carrier protein] reductase / trans-2-enoyl-CoA reductase (NAD+): HSBAA_46920.
(9) Hexanoyl-[acp] + Malonyl-[acyl-carrier protein] <=> 3-Oxooctanoyl-[acp]. Hexanoyl-[acp] + Malonyl-[acyl-carrier protein] <=> 3-Oxooctanoyl-[acp] + CO2 + Acyl-carrier protein (R04957, EC 2.3.1.179, 2.3.1.41). Catalysed by 3-oxoacyl-[acyl-carrier-protein] synthase I: fabB; 3-oxoacyl-[acyl-carrier-protein] synthase II: fabF.
(10) 3-Oxooctanoyl-[acp] <=> (3R)-3-Hydroxyoctanoyl-[acyl-carrier protein]. (3R)-3-Hydroxyoctanoyl-[acyl-carrier protein] + NADP+ <=> 3-Oxooctanoyl-[acp] + NADPH + H+ (R04536, EC 1.1.1.100). Catalysed by 3-oxoacyl-[acyl-carrier protein] reductase: HSBAA_25370, HSBAA_27930, HSBAA_57410, HSBAA_65490.
(11) (3R)-3-Hydroxyoctanoyl-[acyl-carrier protein] <=> trans-Oct-2-enoyl-[acp]. (3R)-3-Hydroxyoctanoyl-[acyl-carrier protein] <=> trans-Oct-2-enoyl-[acp] + H2O (R04537, EC 4.2.1.59). Catalysed by 3-hydroxyacyl-[acyl-carrier protein] dehydratase / trans-2-decenoyl-[acyl-carrier protein] isomerase: HSBAA_02460; 3-hydroxyacyl-[acyl-carrier-protein] dehydratase: fabZ.
(12) trans-Oct-2-enoyl-[acp] <=> Octanoyl-[acp]. Octanoyl-[acp] + NAD+ <=> trans-Oct-2-enoyl-[acp] + NADH + H+ (R04958, EC 1.3.1.9). Catalysed by enoyl-[acyl-carrier protein] reductase / trans-2-enoyl-CoA reductase (NAD+): HSBAA_46920.
(13) Octanoyl-[acp] + Malonyl-[acyl-carrier protein] <=> 3-Oxodecanoyl-[acp]. Octanoyl-[acp] + Malonyl-[acyl-carrier protein] <=> 3-Oxodecanoyl-[acp] + CO2 + Acyl-carrier protein (R04960, EC 2.3.1.179, 2.3.1.41). Catalysed by 3-oxoacyl-[acyl-carrier-protein] synthase I: fabB; 3-oxoacyl-[acyl-carrier-protein] synthase II: fabF.
(14) 3-Oxodecanoyl-[acp] <=> (3R)-3-Hydroxydecanoyl-[acyl-carrier protein]. (3R)-3-Hydroxydecanoyl-[acyl-carrier protein] + NADP+ <=> 3-Oxodecanoyl-[acp] + NADPH (R04534, EC 1.1.1.100). Catalysed by 3-oxoacyl-[acyl-carrier protein] reductase: HSBAA_25370, HSBAA_27930, HSBAA_57410, HSBAA_65490.
(15) (3R)-3-Hydroxydecanoyl-[acyl-carrier protein] <=> trans-Dec-2-enoyl-[acp]. (3R)-3-Hydroxydecanoyl-[acyl-carrier protein] <=> trans-Dec-2-enoyl-[acp] + H2O (R04535, EC 4.2.1.59). Catalysed by 3-hydroxyacyl-[acyl-carrier protein] dehydratase / trans-2-decenoyl-[acyl-carrier protein] isomerase: HSBAA_02460; 3-hydroxyacyl-[acyl-carrier-protein] dehydratase: fabZ.
(16) trans-Dec-2-enoyl-[acp] <=> Decanoyl-[acp]. Decanoyl-[acp] + NAD+ <=> trans-Dec-2-enoyl-[acp] + NADH + H+ (R04961, EC 1.3.1.9). Catalysed by enoyl-[acyl-carrier protein] reductase / trans-2-enoyl-CoA reductase (NAD+): HSBAA_46920.
(17) Decanoyl-[acp] + Malonyl-[acyl-carrier protein] <=> 3-Oxododecanoyl-[acp]. Decanoyl-[acp] + Malonyl-[acyl-carrier protein] <=> 3-Oxododecanoyl-[acp] + CO2 + Acyl-carrier protein (R04963, EC 2.3.1.179, 2.3.1.41). Catalysed by 3-oxoacyl-[acyl-carrier-protein] synthase I: fabB; 3-oxoacyl-[acyl-carrier-protein] synthase II: fabF.
(18) 3-Oxododecanoyl-[acp] <=> (3R)-3-Hydroxydodecanoyl-[acyl-carrier protein]. (3R)-3-Hydroxydodecanoyl-[acyl-carrier protein] + NADP+ <=> 3-Oxododecanoyl-[acp] + NADPH + H+ (R04964, EC 1.1.1.100). Catalysed by 3-oxoacyl-[acyl-carrier protein] reductase: HSBAA_25370, HSBAA_27930, HSBAA_57410, HSBAA_65490.
(19) (3R)-3-Hydroxydodecanoyl-[acyl-carrier protein] <=> trans-Dodec-2-enoyl-[acp]. (3R)-3-Hydroxydodecanoyl-[acyl-carrier protein] <=> trans-Dodec-2-enoyl-[acp] + H2O (R04965, EC 4.2.1.59). Catalysed by 3-hydroxyacyl-[acyl-carrier protein] dehydratase / trans-2-decenoyl-[acyl-carrier protein] isomerase: HSBAA_02460; 3-hydroxyacyl-[acyl-carrier-protein] dehydratase: fabZ.
(20) trans-Dodec-2-enoyl-[acp] <=> Dodecanoyl-[acyl-carrier protein]. Dodecanoyl-[acyl-carrier protein] + NAD+ <=> trans-Dodec-2-enoyl-[acp] + NADH + H+ (R04724, EC 1.3.1.9). Catalysed by enoyl-[acyl-carrier protein] reductase / trans-2-enoyl-CoA reductase (NAD+): HSBAA_46920.
(21) Dodecanoyl-[acyl-carrier protein] + Malonyl-[acyl-carrier protein] <=> 3-Oxotetradecanoyl-[acp]. Dodecanoyl-[acyl-carrier protein] + Malonyl-[acyl-carrier protein] <=> 3-Oxotetradecanoyl-[acp] + CO2 + Acyl-carrier protein (R04726, EC 2.3.1.179, 2.3.1.41). Catalysed by 3-oxoacyl-[acyl-carrier-protein] synthase I: fabB; 3-oxoacyl-[acyl-carrier-protein] synthase II: fabF.
(22) 3-Oxotetradecanoyl-[acp] <=> (3R)-3-Hydroxytetradecanoyl-[acyl-carrier protein]. (3R)-3-Hydroxytetradecanoyl-[acyl-carrier protein] + NADP+ <=> 3-Oxotetradecanoyl-[acp] + NADPH + H+ (R04566, EC 1.1.1.100). Catalysed by 3-oxoacyl-[acyl-carrier protein] reductase: HSBAA_25370, HSBAA_27930, HSBAA_57410, HSBAA_65490.
(23) (3R)-3-Hydroxytetradecanoyl-[acyl-carrier protein] <=> trans-Tetradec-2-enoyl-[acp]. (3R)-3-Hydroxytetradecanoyl-[acyl-carrier protein] <=> trans-Tetradec-2-enoyl-[acp] + H2O (R04568, EC 4.2.1.59). Catalysed by 3-hydroxyacyl-[acyl-carrier protein] dehydratase / trans-2-decenoyl-[acyl-carrier protein] isomerase: HSBAA_02460; 3-hydroxyacyl-[acyl-carrier-protein] dehydratase: fabZ.
(24) trans-Tetradec-2-enoyl-[acp] <=> Tetradecanoyl-[acp]. Tetradecanoyl-[acp] + NAD+ <=> trans-Tetradec-2-enoyl-[acp] + NADH + H+ (R04966, EC 1.3.1.9). Catalysed by enoyl-[acyl-carrier protein] reductase / trans-2-enoyl-CoA reductase (NAD+): HSBAA_46920.
(25) Tetradecanoyl-[acp] + Malonyl-[acyl-carrier protein] <=> 3-Oxohexadecanoyl-[acp]. Tetradecanoyl-[acp] + Malonyl-[acyl-carrier protein] <=> 3-Oxohexadecanoyl-[acp] + CO2 + Acyl-carrier protein (R04968, EC 2.3.1.179, 2.3.1.41). Catalysed by 3-oxoacyl-[acyl-carrier-protein] synthase I: fabB; 3-oxoacyl-[acyl-carrier-protein] synthase II: fabF.
(26) 3-Oxohexadecanoyl-[acp] <=> (3R)-3-Hydroxypalmitoyl-[acyl-carrier protein]. (3R)-3-Hydroxypalmitoyl-[acyl-carrier protein] + NADP+ <=> 3-Oxohexadecanoyl-[acp] + NADPH + H+ (R04543, EC 1.1.1.100). Catalysed by 3-oxoacyl-[acyl-carrier protein] reductase: HSBAA_25370, HSBAA_27930, HSBAA_57410, HSBAA_65490.
(27) (3R)-3-Hydroxypalmitoyl-[acyl-carrier protein] <=> trans-Hexadec-2-enoyl-[acp]. (3R)-3-Hydroxypalmitoyl-[acyl-carrier protein] <=> trans-Hexadec-2-enoyl-[acp] + H2O (R04544, EC 4.2.1.59). Catalysed by 3-hydroxyacyl-[acyl-carrier protein] dehydratase / trans-2-decenoyl-[acyl-carrier protein] isomerase: HSBAA_02460; 3-hydroxyacyl-[acyl-carrier-protein] dehydratase: fabZ.
(28) trans-Hexadec-2-enoyl-[acp] <=> Hexadecanoyl-[acp]. Hexadecanoyl-[acp] + NAD+ <=> trans-Hexadec-2-enoyl-[acp] + NADH + H+ (R04969, EC 1.3.1.9). Catalysed by enoyl-[acyl-carrier protein] reductase / trans-2-enoyl-CoA reductase (NAD+): HSBAA_46920.

beta-Oxidation (module M00087, complete in this genome):
(1) Palmitoyl-CoA <=> trans-Hexadec-2-enoyl-CoA. Palmitoyl-CoA + FAD <=> trans-Hexadec-2-enoyl-CoA + FADH2 (R01279, EC 1.3.8.7). Catalysed by acyl-CoA dehydrogenase: HSBAA_20340, HSBAA_40780.
(2) trans-Hexadec-2-enoyl-CoA <=> (S)-3-Hydroxyhexadecanoyl-CoA. (S)-3-Hydroxyhexadecanoyl-CoA <=> trans-Hexadec-2-enoyl-CoA + H2O (R04738, EC 4.2.1.17). Catalysed by 3-hydroxyacyl-CoA dehydrogenase / enoyl-CoA hydratase / 3-hydroxybutyryl-CoA epimerase / enoyl-CoA isomerase: HSBAA_40570.
(3) (S)-3-Hydroxyhexadecanoyl-CoA <=> 3-Oxopalmitoyl-CoA. (S)-3-Hydroxyhexadecanoyl-CoA + NAD+ <=> 3-Oxopalmitoyl-CoA + NADH + H+ (R04737, EC 1.1.1.35). Catalysed by 3-hydroxyacyl-CoA dehydrogenase / enoyl-CoA hydratase / 3-hydroxybutyryl-CoA epimerase / enoyl-CoA isomerase: HSBAA_40570.
(4) 3-Oxopalmitoyl-CoA <=> Tetradecanoyl-CoA + Acetyl-CoA. Tetradecanoyl-CoA + Acetyl-CoA <=> CoA + 3-Oxopalmitoyl-CoA (R03991, EC 2.3.1.16). Catalysed by acetyl-CoA acyltransferase: fadA (HSBAA_40530).
(5) Tetradecanoyl-CoA <=> trans-Tetradec-2-enoyl-CoA. Tetradecanoyl-CoA + FAD <=> trans-Tetradec-2-enoyl-CoA + FADH2 (R03990, EC 1.3.8.7). Catalysed by acyl-CoA dehydrogenase: HSBAA_20340, HSBAA_40780.
(6) trans-Tetradec-2-enoyl-CoA <=> (S)-3-Hydroxytetradecanoyl-CoA. (S)-3-Hydroxytetradecanoyl-CoA <=> trans-Tetradec-2-enoyl-CoA + H2O (R04740, EC 4.2.1.17). Catalysed by 3-hydroxyacyl-CoA dehydrogenase / enoyl-CoA hydratase / 3-hydroxybutyryl-CoA epimerase / enoyl-CoA isomerase: HSBAA_40570.
(7) (S)-3-Hydroxytetradecanoyl-CoA <=> 3-Oxotetradecanoyl-CoA. (S)-3-Hydroxytetradecanoyl-CoA + NAD+ <=> 3-Oxotetradecanoyl-CoA + NADH (R04739, EC 1.1.1.35). Catalysed by 3-hydroxyacyl-CoA dehydrogenase / enoyl-CoA hydratase / 3-hydroxybutyryl-CoA epimerase / enoyl-CoA isomerase: HSBAA_40570.
(8) 3-Oxotetradecanoyl-CoA <=> Lauroyl-CoA + Acetyl-CoA. Lauroyl-CoA + Acetyl-CoA <=> CoA + 3-Oxotetradecanoyl-CoA (R03858, EC 2.3.1.16). Catalysed by acetyl-CoA acyltransferase: fadA.
(9) Lauroyl-CoA <=> 2-trans-Dodecenoyl-CoA. Lauroyl-CoA + FAD <=> 2-trans-Dodecenoyl-CoA + FADH2 (R03857, EC 1.3.8.7). Catalysed by acyl-CoA dehydrogenase: HSBAA_20340, HSBAA_40780.
(10) 2-trans-Dodecenoyl-CoA <=> (S)-3-Hydroxydodecanoyl-CoA. (S)-3-Hydroxydodecanoyl-CoA <=> 2-trans-Dodecenoyl-CoA + H2O (R04170, EC 4.2.1.17). Catalysed by 3-hydroxyacyl-CoA dehydrogenase / enoyl-CoA hydratase / 3-hydroxybutyryl-CoA epimerase / enoyl-CoA isomerase: HSBAA_40570.
(11) (S)-3-Hydroxydodecanoyl-CoA <=> 3-Oxododecanoyl-CoA. (S)-3-Hydroxydodecanoyl-CoA + NAD+ <=> 3-Oxododecanoyl-CoA + NADH + H+ (R04741, EC 1.1.1.35). Catalysed by 3-hydroxyacyl-CoA dehydrogenase / enoyl-CoA hydratase / 3-hydroxybutyryl-CoA epimerase / enoyl-CoA isomerase: HSBAA_40570.
(12) 3-Oxododecanoyl-CoA <=> Decanoyl-CoA + Acetyl-CoA. Decanoyl-CoA + Acetyl-CoA <=> CoA + 3-Oxododecanoyl-CoA (R04742, EC 2.3.1.16). Catalysed by acetyl-CoA acyltransferase: fadA.
(13) Decanoyl-CoA <=> trans-Dec-2-enoyl-CoA. Decanoyl-CoA + FAD <=> trans-Dec-2-enoyl-CoA + FADH2 (R04754, EC 1.3.8.7). Catalysed by acyl-CoA dehydrogenase: HSBAA_20340, HSBAA_40780.
(14) trans-Dec-2-enoyl-CoA <=> (S)-Hydroxydecanoyl-CoA. (S)-Hydroxydecanoyl-CoA <=> trans-Dec-2-enoyl-CoA + H2O (R04744, EC 4.2.1.17). Catalysed by 3-hydroxyacyl-CoA dehydrogenase / enoyl-CoA hydratase / 3-hydroxybutyryl-CoA epimerase / enoyl-CoA isomerase: HSBAA_40570.
(15) (S)-Hydroxydecanoyl-CoA <=> 3-Oxodecanoyl-CoA. Reaction R04743. No gene is listed for this step.
(16) 3-Oxodecanoyl-CoA <=> Octanoyl-CoA + Acetyl-CoA. Octanoyl-CoA + Acetyl-CoA <=> CoA + 3-Oxodecanoyl-CoA (R03778, EC 2.3.1.16). Catalysed by acetyl-CoA acyltransferase: fadA.
(17) Octanoyl-CoA <=> trans-Oct-2-enoyl-CoA. Octanoyl-CoA + FAD <=> trans-Oct-2-enoyl-CoA + FADH2 (R03777, EC 1.3.8.7). Catalysed by acyl-CoA dehydrogenase: HSBAA_20340, HSBAA_40780.
(18) trans-Oct-2-enoyl-CoA <=> (S)-3-Hydroxyoctanoyl-CoA. (S)-3-Hydroxyoctanoyl-CoA <=> trans-Oct-2-enoyl-CoA + H2O (R04746, EC 4.2.1.17). Catalysed by 3-hydroxyacyl-CoA dehydrogenase / enoyl-CoA hydratase / 3-hydroxybutyryl-CoA epimerase / enoyl-CoA isomerase: HSBAA_40570.
(19) (S)-3-Hydroxyoctanoyl-CoA <=> 3-Oxooctanoyl-CoA. (S)-3-Hydroxyoctanoyl-CoA + NAD+ <=> 3-Oxooctanoyl-CoA + NADH + H+ (R04745, EC 1.1.1.35). Catalysed by 3-hydroxyacyl-CoA dehydrogenase / enoyl-CoA hydratase / 3-hydroxybutyryl-CoA epimerase / enoyl-CoA isomerase: HSBAA_40570.
(20) 3-Oxooctanoyl-CoA <=> Hexanoyl-CoA + Acetyl-CoA. Hexanoyl-CoA + Acetyl-CoA <=> CoA + 3-Oxooctanoyl-CoA (R04747, EC 2.3.1.16). Catalysed by acetyl-CoA acyltransferase: fadA.
(21) Hexanoyl-CoA <=> trans-Hex-2-enoyl-CoA. Hexanoyl-CoA + FAD <=> trans-Hex-2-enoyl-CoA + FADH2 (R04751, EC 1.3.8.7). Catalysed by acyl-CoA dehydrogenase: HSBAA_20340, HSBAA_40780.
(22) trans-Hex-2-enoyl-CoA <=> (S)-Hydroxyhexanoyl-CoA. (S)-Hydroxyhexanoyl-CoA <=> trans-Hex-2-enoyl-CoA + H2O (R04749, EC 4.2.1.17). Catalysed by 3-hydroxyacyl-CoA dehydrogenase / enoyl-CoA hydratase / 3-hydroxybutyryl-CoA epimerase / enoyl-CoA isomerase: HSBAA_40570.
(23) (S)-Hydroxyhexanoyl-CoA <=> 3-Oxohexanoyl-CoA. (S)-Hydroxyhexanoyl-CoA + NAD+ <=> 3-Oxohexanoyl-CoA + NADH + H+ (R04748, EC 1.1.1.35). Catalysed by 3-hydroxyacyl-CoA dehydrogenase / enoyl-CoA hydratase / 3-hydroxybutyryl-CoA epimerase / enoyl-CoA isomerase: HSBAA_40570.
(24) 3-Oxohexanoyl-CoA <=> Butanoyl-CoA + Acetyl-CoA. Acetyl-CoA + Butanoyl-CoA <=> CoA + 3-Oxohexanoyl-CoA (R01177, EC 2.3.1.16). Catalysed by acetyl-CoA acyltransferase: fadA.
(25) Butanoyl-CoA <=> Crotonoyl-CoA. Butanoyl-CoA + FAD <=> FADH2 + Crotonoyl-CoA (R01175, EC 1.3.8.7). Catalysed by acyl-CoA dehydrogenase: HSBAA_20340, HSBAA_40780.
(26) Crotonoyl-CoA <=> (S)-3-Hydroxybutanoyl-CoA. (S)-3-Hydroxybutanoyl-CoA <=> Crotonoyl-CoA + H2O (R03026, EC 4.2.1.150, 4.2.1.17). Catalysed by short-chain-enoyl-CoA hydratase: HSBAA_15800, HSBAA_52120; 3-hydroxyacyl-CoA dehydrogenase / enoyl-CoA hydratase / 3-hydroxybutyryl-CoA epimerase / enoyl-CoA isomerase: HSBAA_40570.
(27) (S)-3-Hydroxybutanoyl-CoA <=> Acetoacetyl-CoA. (S)-3-Hydroxybutanoyl-CoA + NAD+ <=> Acetoacetyl-CoA + NADH + H+ (R01975, EC 1.1.1.35). Catalysed by 3-hydroxyacyl-CoA dehydrogenase / enoyl-CoA hydratase / 3-hydroxybutyryl-CoA epimerase / enoyl-CoA isomerase: HSBAA_40570.
(28) Acetoacetyl-CoA <=> Acetyl-CoA. 2 Acetyl-CoA <=> CoA + Acetoacetyl-CoA (R00238, EC 2.3.1.16). Catalysed by acetyl-CoA acyltransferase: fadA.

Citrate cycle (TCA cycle, Krebs cycle) (module M00009, complete in this genome):
(1) Acetyl-CoA + Oxaloacetate <=> Citrate. Citrate + CoA <=> Acetyl-CoA + H2O + Oxaloacetate (R00351, EC 2.3.3.1, 2.3.3.5). Catalysed by citrate synthase: HSBAA_16740; 2-methylcitrate synthase: prpC (HSBAA_41880).
(2) Citrate <=> Isocitrate. Citrate <=> cis-Aconitate + H2O (R01325, EC 4.2.1.3). Catalysed by aconitate hydratase: HSBAA_55290; aconitate hydratase A / 2-methylisocitrate dehydratase: HSBAA_55290, HSBAA_55270, HSBAA_55280. Then: Isocitrate <=> cis-Aconitate + H2O (R01900, EC 4.2.1.3). Catalysed by aconitate hydratase: HSBAA_55290; aconitate hydratase A / 2-methylisocitrate dehydratase: HSBAA_55290, HSBAA_55270, HSBAA_55280. Alternatively: Citrate <=> Isocitrate (R01324, EC 4.2.1.3). Catalysed by aconitate hydratase: HSBAA_55290; aconitate hydratase A / 2-methylisocitrate dehydratase: HSBAA_55290, HSBAA_55270, HSBAA_55280.
(3) Isocitrate <=> 2-Oxoglutarate. Isocitrate + NADP+ <=> Oxalosuccinate + NADPH + H+ (R01899, EC 1.1.1.42). Catalysed by isocitrate dehydrogenase: icd (HSBAA_17590). Then: Oxalosuccinate <=> 2-Oxoglutarate + CO2 (R00268, EC 1.1.1.42). Catalysed by isocitrate dehydrogenase: icd. Alternatively: Isocitrate + NADP+ <=> 2-Oxoglutarate + CO2 + NADPH + H+ (R00267, EC 1.1.1.42). Catalysed by isocitrate dehydrogenase: icd.
(4) 2-Oxoglutarate + Enzyme N6-(lipoyl)lysine => [Dihydrolipoyllysine-residue succinyltransferase] S-succinyldihydrolipoyllysine. 2-Oxoglutarate + Thiamin diphosphate <=> 3-Carboxy-1-hydroxypropyl-ThPP + CO2 (R00621, EC 1.2.4.2). Catalysed by 2-oxoglutarate dehydrogenase E1 component: HSBAA_16810. Then: 3-Carboxy-1-hydroxypropyl-ThPP + Enzyme N6-(lipoyl)lysine <=> [Dihydrolipoyllysine-residue succinyltransferase] S-succinyldihydrolipoyllysine + Thiamin diphosphate (R03316, EC 1.2.4.2). Catalysed by 2-oxoglutarate dehydrogenase E1 component: HSBAA_16810. Alternatively: 2-Oxoglutarate + Enzyme N6-(lipoyl)lysine <=> [Dihydrolipoyllysine-residue succinyltransferase] S-succinyldihydrolipoyllysine + CO2 (R01700, EC 1.2.4.2). Catalysed by 2-oxoglutarate dehydrogenase E1 component: HSBAA_16810.
(5) [Dihydrolipoyllysine-residue succinyltransferase] S-succinyldihydrolipoyllysine => Succinyl-CoA + Enzyme N6-(dihydrolipoyl)lysine. Succinyl-CoA + Enzyme N6-(dihydrolipoyl)lysine <=> CoA + [Dihydrolipoyllysine-residue succinyltransferase] S-succinyldihydrolipoyllysine (R02570, EC 2.3.1.61). Catalysed by 2-oxoglutarate dehydrogenase E2 component (dihydrolipoamide succinyltransferase): sucB (HSBAA_16850).
(6) Enzyme N6-(dihydrolipoyl)lysine <=> Enzyme N6-(lipoyl)lysine. Enzyme N6-(dihydrolipoyl)lysine + NAD+ <=> Enzyme N6-(lipoyl)lysine + NADH + H+ (R07618, EC 1.8.1.4). Catalysed by dihydrolipoyl dehydrogenase: lpdG (HSBAA_16860).
(7) Succinyl-CoA <=> Succinate. ATP + Succinate + CoA <=> ADP + Orthophosphate + Succinyl-CoA (R00405, EC 6.2.1.5). Catalysed by succinyl-CoA synthetase alpha subunit: HSBAA_16890, HSBAA_16900; succinyl-CoA synthetase beta subunit: HSBAA_16870.
(8) Succinate <=> Fumarate. Quinone + Succinate <=> Hydroquinone + Fumarate (R02164, EC 1.3.5.1). Catalysed by succinate dehydrogenase flavoprotein subunit: HSBAA_16780; succinate dehydrogenase iron-sulfur subunit: sdhB (HSBAA_16790); succinate dehydrogenase membrane anchor subunit: sdhD (HSBAA_16750); succinate dehydrogenase flavoprotein subunit: frdA (HSBAA_59560); succinate dehydrogenase iron-sulfur subunit: HSBAA_59540; succinate dehydrogenase subunit C: frdC (HSBAA_59530); succinate dehydrogenase subunit D: HSBAA_59520.
(9) Fumarate <=> (S)-Malate. (S)-Malate <=> Fumarate + H2O (R01082, EC 4.2.1.2). Catalysed by fumarate hydratase, class I: HSBAA_31840; fumarate hydratase, class II: fumC1 (HSBAA_36700).
(10) (S)-Malate <=> Oxaloacetate. (S)-Malate + NAD+ <=> Oxaloacetate + NADH + H+ (R00342, EC 1.1.1.37). Catalysed by malate dehydrogenase: HSBAA_20500.

Cobalamin biosynthesis, cobyrinate a,c-diamide => cobalamin (module M00122, complete in this genome):
(1) Cob(II)yrinate a,c diamide <=> Adenosyl cobyrinate a,c diamide. 2 ATP + 2 Cob(II)yrinate a,c diamide + [Reduced NADPH---hemoprotein reductase] <=> 2 Triphosphate + 2 Adenosyl cobyrinate a,c diamide + [Oxidized NADPH---hemoprotein reductase] (R12184, EC 2.5.1.17). Catalysed by cob(I)alamin adenosyltransferase: btuR (HSBAA_23680), cobO (HSBAA_39100).
(2) Adenosyl cobyrinate a,c diamide <=> Adenosyl cobyrinate hexaamide. Adenosyl cobyrinate a,c diamide + 4 L-Glutamine + 4 ATP + 4 H2O <=> Adenosyl cobyrinate hexaamide + 4 L-Glutamate + 4 Orthophosphate + 4 ADP (R05225, EC 6.3.5.10). Catalysed by adenosylcobyric acid synthase: HSBAA_38460.
(3) Adenosyl cobyrinate hexaamide <=> Adenosyl cobinamide. ATP + Adenosyl cobyrinate hexaamide + (R)-1-Aminopropan-2-ol <=> ADP + Orthophosphate + Adenosyl cobinamide (R07302, EC 6.3.1.10). Catalysed by adenosylcobinamide-phosphate synthase: cobD_2 (HSBAA_39290).
(4) Adenosyl cobinamide <=> Adenosyl cobinamide phosphate. Adenosyl cobinamide + ATP <=> Adenosyl cobinamide phosphate + ADP (R05221, EC 2.7.1.156). Catalysed by adenosylcobinamide kinase / adenosylcobinamide-phosphate guanylyltransferase: HSBAA_39240. Alternatively: Adenosyl cobinamide + GTP <=> Adenosyl cobinamide phosphate + GDP (R06558, EC 2.7.1.156). Catalysed by adenosylcobinamide kinase / adenosylcobinamide-phosphate guanylyltransferase: HSBAA_39240.
Alternative to steps 3-4: Adenosyl cobyrinate hexaamide <=> Adenosyl cobinamide phosphate. Adenosyl cobyrinate hexaamide + D-1-Aminopropan-2-ol O-phosphate + ATP <=> Adenosyl cobinamide phosphate + ADP + Orthophosphate (R06529, EC 6.3.1.10). Catalysed by adenosylcobinamide-phosphate synthase: cobD_2.
(5) Adenosyl cobinamide phosphate <=> Adenosine-GDP-cobinamide. Adenosyl cobinamide phosphate + GTP <=> Adenosine-GDP-cobinamide + Diphosphate (R05222, EC 2.7.7.62). Catalysed by adenosylcobinamide kinase / adenosylcobinamide-phosphate guanylyltransferase: HSBAA_39240.
(6) New starting compound: Dimethylbenzimidazole <=> N1-(5-Phospho-alpha-D-ribosyl)-5,6-dimethylbenzimidazole. Nicotinate D-ribonucleotide + Dimethylbenzimidazole <=> Nicotinate + N1-(5-Phospho-alpha-D-ribosyl)-5,6-dimethylbenzimidazole + H+ (R04148, EC 2.4.2.21). Catalysed by nicotinate-nucleotide--dimethylbenzimidazole phosphoribosyltransferase: HSBAA_39300.
(7) N1-(5-Phospho-alpha-D-ribosyl)-5,6-dimethylbenzimidazole <=> alpha-Ribazole. N1-(5-Phospho-alpha-D-ribosyl)-5,6-dimethylbenzimidazole + H2O <=> alpha-Ribazole + Orthophosphate (R04594, EC 3.1.3.73). Catalysed by alpha-ribazole phosphatase: HSBAA_04670, HSBAA_39250.
(8) Adenosine-GDP-cobinamide + alpha-Ribazole <=> Cobamide coenzyme. Cobamide coenzyme + GMP <=> Adenosine-GDP-cobinamide + alpha-Ribazole (R05223, EC 2.7.8.26). Catalysed by adenosylcobinamide-GDP ribazoletransferase: HSBAA_39270.

Riboflavin biosynthesis, plants and bacteria, GTP => riboflavin/FMN/FAD (module M00125, complete in this genome):
(1) GTP <=> 2,5-Diamino-6-(5-phospho-D-ribosylamino)pyrimidin-4(3H)-one. GTP + 4 H2O <=> Formate + 2,5-Diamino-6-(5-phospho-D-ribosylamino)pyrimidin-4(3H)-one + 2 Orthophosphate (R00425, EC 3.5.4.25). Catalysed by GTP cyclohydrolase II: HSBAA_15520, HSBAA_15530, ribA (HSBAA_62910); 3,4-dihydroxy 2-butanone 4-phosphate synthase / GTP cyclohydrolase II: ribB (HSBAA_19590).
(2) 2,5-Diamino-6-(5-phospho-D-ribosylamino)pyrimidin-4(3H)-one <=> 5-Amino-6-(5'-phosphoribosylamino)uracil. 2,5-Diamino-6-(5-phospho-D-ribosylamino)pyrimidin-4(3H)-one + H2O <=> 5-Amino-6-(5'-phosphoribosylamino)uracil + Ammonia (R03459, EC 3.5.4.26). Catalysed by diaminohydroxyphosphoribosylaminopyrimidine deaminase / 5-amino-6-(5-phosphoribosylamino)uracil reductase: HSBAA_19570.
(3) 5-Amino-6-(5'-phosphoribosylamino)uracil <=> 5-Amino-6-(5'-phospho-D-ribitylamino)uracil. 5-Amino-6-(5'-phospho-D-ribitylamino)uracil + NADP+ <=> 5-Amino-6-(5'-phosphoribosylamino)uracil + NADPH + H+ (R03458, EC 1.1.1.193). Catalysed by diaminohydroxyphosphoribosylaminopyrimidine deaminase / 5-amino-6-(5-phosphoribosylamino)uracil reductase: HSBAA_19570.
(4) 5-Amino-6-(5'-phospho-D-ribitylamino)uracil <=> 5-Amino-6-(1-D-ribitylamino)uracil. 5-Amino-6-(5'-phospho-D-ribitylamino)uracil + H2O <=> 5-Amino-6-(1-D-ribitylamino)uracil + Orthophosphate (R07280, EC 3.1.3.104). Catalysed by FMN hydrolase / 5-amino-6-(5-phospho-D-ribitylamino)uracil phosphatase: HSBAA_64640, HSBAA_64650.
(5) New starting compound: D-Ribulose 5-phosphate <=> L-3,4-Dihydroxybutan-2-one 4-phosphate. D-Ribulose 5-phosphate <=> L-3,4-Dihydroxybutan-2-one 4-phosphate + Formate (R07281, EC 4.1.99.12). Catalysed by 3,4-dihydroxy 2-butanone 4-phosphate synthase / GTP cyclohydrolase II: ribB.
(6) 5-Amino-6-(1-D-ribitylamino)uracil + L-3,4-Dihydroxybutan-2-one 4-phosphate <=> 6,7-Dimethyl-8-(D-ribityl)lumazine. 5-Amino-6-(1-D-ribitylamino)uracil + L-3,4-Dihydroxybutan-2-one 4-phosphate <=> 6,7-Dimethyl-8-(D-ribityl)lumazine + 2 H2O + Orthophosphate (R04457, EC 2.5.1.78). Catalysed by 6,7-dimethyl-8-ribityllumazine synthase: ribH (HSBAA_19600).
(7) 6,7-Dimethyl-8-(D-ribityl)lumazine <=> Riboflavin. 2 6,7-Dimethyl-8-(D-ribityl)lumazine <=> Riboflavin + 5-Amino-6-(1-D-ribitylamino)uracil (R00066, EC 2.5.1.9). Catalysed by riboflavin synthase: HSBAA_36610.
(8) Riboflavin <=> FMN. ATP + Riboflavin <=> ADP + FMN (R00549, EC 2.7.1.26). Catalysed by riboflavin kinase / FMN adenylyltransferase: HSBAA_56210.
(9) FMN <=> FAD. ATP + FMN <=> Diphosphate + FAD (R00161, EC 2.7.7.2). Catalysed by riboflavin kinase / FMN adenylyltransferase: HSBAA_56210.

Histidine biosynthesis, PRPP => histidine (module M00026, complete in this genome):
(1) 5-Phospho-alpha-D-ribose 1-diphosphate <=> 1-(5-Phospho-D-ribosyl)-ATP. 1-(5-Phospho-D-ribosyl)-ATP + Diphosphate <=> ATP + 5-Phospho-alpha-D-ribose 1-diphosphate (R01071, EC 2.4.2.17). Catalysed by ATP phosphoribosyltransferase: hisG (HSBAA_24320); ATP phosphoribosyltransferase regulatory subunit: hisZ (HSBAA_23650).
(2) 1-(5-Phospho-D-ribosyl)-ATP <=> Phosphoribosyl-AMP. 1-(5-Phospho-D-ribosyl)-ATP + H2O <=> Phosphoribosyl-AMP + Diphosphate (R04035, EC 3.6.1.31). Catalysed by phosphoribosyl-ATP pyrophosphohydrolase: HSBAA_53530.
(3) Phosphoribosyl-AMP <=> 5-(5-Phospho-D-ribosylaminoformimino)-1-(5-phosphoribosyl)-imidazole-4-carboxamide. Phosphoribosyl-AMP + H2O <=> 5-(5-Phospho-D-ribosylaminoformimino)-1-(5-phosphoribosyl)-imidazole-4-carboxamide (R04037, EC 3.5.4.19). Catalysed by phosphoribosyl-AMP cyclohydrolase: hisI (HSBAA_32680).
(4) 5-(5-Phospho-D-ribosylaminoformimino)-1-(5-phosphoribosyl)-imidazole-4-carboxamide <=> N-(5'-Phospho-D-1'-ribulosylformimino)-5-amino-1-(5''-phospho-D-ribosyl)-4-imidazolecarboxamide (R04640, EC 5.3.1.16). Catalysed by phosphoribosylformimino-5-aminoimidazole carboxamide ribotide isomerase: HSBAA_54880.
(5) N-(5'-Phospho-D-1'-ribulosylformimino)-5-amino-1-(5''-phospho-D-ribosyl)-4-imidazolecarboxamide <=> D-erythro-1-(Imidazol-4-yl)glycerol 3-phosphate. N-(5'-Phospho-D-1'-ribulosylformimino)-5-amino-1-(5''-phospho-D-ribosyl)-4-imidazolecarboxamide + L-Glutamine <=> D-erythro-1-(Imidazol-4-yl)glycerol 3-phosphate + 1-(5'-Phosphoribosyl)-5-amino-4-imidazolecarboxamide + L-Glutamate (R04558, EC 4.3.2.10). Catalysed by imidazole glycerol-phosphate synthase subunit HisF: hisF (HSBAA_54890); imidazole glycerol-phosphate synthase subunit HisH: hisH (HSBAA_54860).
(6) D-erythro-1-(Imidazol-4-yl)glycerol 3-phosphate <=> 3-(Imidazol-4-yl)-2-oxopropyl phosphate. D-erythro-1-(Imidazol-4-yl)glycerol 3-phosphate <=> 3-(Imidazol-4-yl)-2-oxopropyl phosphate + H2O (R03457, EC 4.2.1.19). Catalysed by imidazoleglycerol-phosphate dehydratase: hisB (HSBAA_54850).
(7) 3-(Imidazol-4-yl)-2-oxopropyl phosphate <=> L-Histidinol phosphate. L-Histidinol phosphate + 2-Oxoglutarate <=> 3-(Imidazol-4-yl)-2-oxopropyl phosphate + L-Glutamate (R03243, EC 2.6.1.9). Catalysed by histidinol-phosphate aminotransferase: HSBAA_09600, hisC (HSBAA_55000).
(8) L-Histidinol phosphate <=> L-Histidinol. Reaction R03013. No gene is listed for this step.
(9) L-Histidinol <=> L-Histidinal. L-Histidinol + NAD+ <=> L-Histidinal + NADH + H+ (R03012, EC 1.1.1.23). Catalysed by histidinol dehydrogenase: hisD (HSBAA_24330).
(10) L-Histidinal <=> L-Histidine. L-Histidinal + H2O + NAD+ <=> L-Histidine + NADH + H+ (R01163, EC 1.1.1.23). Catalysed by histidinol dehydrogenase: hisD.

Methylcitrate cycle (module M00982, complete in this genome):
(1) Oxaloacetate + Propanoyl-CoA <=> 2-Methylcitrate. 2-Methylcitrate + CoA <=> Propanoyl-CoA + Oxaloacetate + H2O (R00931, EC 2.3.3.5). Catalysed by 2-methylcitrate synthase: prpC.
(2) 2-Methylcitrate <=> 2-Methyl-trans-aconitate. 2-Methylcitrate <=> 2-Methyl-trans-aconitate + H2O (R11263, EC 4.2.1.117). Catalysed by 2-methylcitrate dehydratase (2-methyl-trans-aconitate forming): HSBAA_41840, HSBAA_41870.
(3) 2-Methyl-trans-aconitate <=> (Z)-But-2-ene-1,2,3-tricarboxylate (R11264, EC 5.3.3.-). Catalysed by 2-methylaconitate isomerase: HSBAA_41820.
Alternative to steps 2-3: 2-Methylcitrate <=> (Z)-But-2-ene-1,2,3-tricarboxylate. 2-Methylcitrate <=> (Z)-But-2-ene-1,2,3-tricarboxylate + H2O (R04424, EC 4.2.1.79). Catalysed by 2-methylcitrate dehydratase: HSBAA_41810.
(4) (Z)-But-2-ene-1,2,3-tricarboxylate <=> (2S,3R)-3-Hydroxybutane-1,2,3-tricarboxylate. (2S,3R)-3-Hydroxybutane-1,2,3-tricarboxylate <=> (Z)-But-2-ene-1,2,3-tricarboxylate + H2O (R04425, EC 4.2.1.99). Catalysed by aconitate hydratase A / 2-methylisocitrate dehydratase: HSBAA_55290, HSBAA_55270, HSBAA_55280.
(5) (2S,3R)-3-Hydroxybutane-1,2,3-tricarboxylate <=> Succinate. (2S,3R)-3-Hydroxybutane-1,2,3-tricarboxylate <=> Pyruvate + Succinate (R00409, EC 4.1.3.30). Catalysed by isocitrate/methylisocitrate lyase: HSBAA_17440; methylisocitrate lyase: HSBAA_41890.
(6) Succinate <=> Fumarate. Reaction R02164 (HSBAA_16780, sdhB, sdhD, frdA, HSBAA_59540, frdC, HSBAA_59520), as in step 8 of module M00009.
(7) Fumarate <=> (S)-Malate. Reaction R01082 (HSBAA_31840, fumC1), as in step 9 of module M00009.
(8) (S)-Malate <=> Oxaloacetate. Reaction R00342 (HSBAA_20500), as in step 10 of module M00009.

Deoxyribonucleotide biosynthesis, ADP/GDP/CDP/UDP => dATP/dGTP/dCTP/dUTP (module M00053, complete in this genome):
(1) ADP <=> dADP. dADP + Thioredoxin disulfide + H2O <=> Thioredoxin + ADP (R02017, EC 1.17.4.1). Catalysed by ribonucleoside-diphosphate reductase alpha chain: HSBAA_02290, HSBAA_25660, HSBAA_30610; ribonucleoside-diphosphate reductase beta chain: HSBAA_25680, nrdB (HSBAA_30590).
(2) dADP <=> dATP. ATP + dADP <=> ADP + dATP (R01137, EC 2.7.4.6). Catalysed by nucleoside-diphosphate kinase: HSBAA_09100.
(3) New starting compound: GDP <=> dGDP. dGDP + Thioredoxin disulfide + H2O <=> GDP + Thioredoxin (R02019, EC 1.17.4.1). Catalysed by ribonucleoside-diphosphate reductase alpha chain: HSBAA_02290, HSBAA_25660, HSBAA_30610; ribonucleoside-diphosphate reductase beta chain: HSBAA_25680, nrdB.
(4) dGDP <=> dGTP. ATP + dGDP <=> ADP + dGTP (R01857, EC 2.7.4.6). Catalysed by nucleoside-diphosphate kinase: HSBAA_09100.
(5) New starting compound: CDP <=> dCDP. dCDP + Thioredoxin disulfide + H2O <=> Thioredoxin + CDP (R02024, EC 1.17.4.1). Catalysed by ribonucleoside-diphosphate reductase alpha chain: HSBAA_02290, HSBAA_25660, HSBAA_30610; ribonucleoside-diphosphate reductase beta chain: HSBAA_25680, nrdB.
(6) dCDP <=> dCTP. ATP + dCDP <=> ADP + dCTP (R02326, EC 2.7.4.6). Catalysed by nucleoside-diphosphate kinase: HSBAA_09100.
(7) New starting compound: UDP <=> dUDP. dUDP + Thioredoxin disulfide + H2O <=> Thioredoxin + UDP (R02018, EC 1.17.4.1). Catalysed by ribonucleoside-diphosphate reductase alpha chain: HSBAA_02290, HSBAA_25660, HSBAA_30610; ribonucleoside-diphosphate reductase beta chain: HSBAA_25680, nrdB.
(8) dUDP <=> dUTP. ATP + dUDP <=> ADP + dUTP (R02331, EC 2.7.4.6). Catalysed by nucleoside-diphosphate kinase: HSBAA_09100.

Tryptophan biosynthesis, chorismate => tryptophan (module M00023, complete in this genome):
(1) Chorismate <=> Anthranilate. Chorismate + Ammonia <=> Anthranilate + Pyruvate + H2O (R00985, EC 4.1.3.27). Catalysed by anthranilate synthase component I: HSBAA_42420; anthranilate synthase component II: HSBAA_42370. Alternatively: Chorismate + L-Glutamine <=> Anthranilate + Pyruvate + L-Glutamate (R00986, EC 4.1.3.27). Catalysed by anthranilate synthase component I: HSBAA_42420; anthranilate synthase component II: HSBAA_42370.
(2) Anthranilate <=> N-(5-Phospho-D-ribosyl)anthranilate. N-(5-Phospho-D-ribosyl)anthranilate + Diphosphate <=> Anthranilate + 5-Phospho-alpha-D-ribose 1-diphosphate (R01073, EC 2.4.2.18). Catalysed by anthranilate phosphoribosyltransferase: HSBAA_42340, HSBAA_42350.
(3) N-(5-Phospho-D-ribosyl)anthranilate <=> 1-(2-Carboxyphenylamino)-1-deoxy-D-ribulose 5-phosphate (R03509, EC 5.3.1.24). Catalysed by phosphoribosylanthranilate isomerase: trpF (HSBAA_37190).
